Drug metabolism - other enzymes in Inquilinus limosus DSM 16000
Subsystem of 1122125.13 (emmamglass/ProbioticsAndWomensHealth), a genome-scale metabolic model of Inquilinus limosus DSM 16000. It holds 9 reactions and 14 genes.
The model file names no subsystems; reactions are grouped by the subsystem or pathway that their identifiers have in BiGG, VMH, KEGG or MetaCyc, so a group may be only a fragment of its pathway.
Identifiers like saq:Sare_2980 are KEGG genes, often of other species, which seem to stand in for this genome's matching genes.

1. ATP:5-fluorouridine 5'-phosphotransferase, EC 2.7.1.48
   5-Fluorouridine + ATP <=> 5-Fluorouridine monophosphate + ADP + H+  (cytosol)
   Genes: saq:Sare_2980 or sgb:WQO_20310

2. 6-thioinosine 5'-monophosphate:NAD+ oxidoreductase, EC 1.1.1.205
   6-Thioinosine 5'-monophosphate + H2O + NAD <=> 6-Thioxanthine 5'-monophosphate + NADH + H+  (cytosol)
   Genes: pyn:PNA2_0926 or mpl:Mpal_2060 or nao:Y958_04605

3. 6-Thioxanthine 5'-Monophosphate:L-Glutamine Amido-Ligase (Amp-Forming), EC 6.3.5.2
   H2O + ATP + L-Glutamine + 6-Thioxanthine 5'-monophosphate <=> 6-Thioguanosine monophosphate + PPi + AMP + L-Glutamate + 3 H+  (cytosol)
   Genes: hadh:FRZ61_06890 or rce:RC1_3972 or rpm:RSPPHO_02775 or pla:Plav_1171

4. acetyl-CoA:acetylhydrazine N-acetyltransferase, EC 2.3.1.5
   Acetylhydrazine + Acetyl-CoA => Diacetylhydrazine + CoA  (cytosol)
   Genes: adi:B5T_00427

5. acetyl-CoA: isoniazid N-acetyltransferase, EC 2.3.1.5
   Isoniazid + Acetyl-CoA => N-Acetylisoniazid + CoA  (cytosol)
   Genes: adi:B5T_00427

6. 5'-deoxy-5-fluorouridine:phosphate deoxy-alpha-D-ribosyltransferase, EC 2.4.2.4
   5-FU + 5-Deoxyribose-1-phosphate => Doxifluridine + Phosphate  (cytosol)
   Genes: azm:DM194_12685

7. 5'-deoxy-5-fluorocytidine aminohydrolase, EC 3.5.4.5
   5'-Deoxy-5-fluorocytidine + H2O + H+ <=> Doxifluridine + NH3  (cytosol)
   Genes: azt:TSH58p_06440 or dau:Daud_2046

8. 5-fluorodeoxyuridine:phosphate deoxy-alpha-D-ribosyltransferase, EC 2.4.2.4
   deoxyribose-1-phosphate + 5-FU => Floxuridine + Phosphate  (cytosol)
   Genes: azm:DM194_12685

9. 5,6-dihydro-5-fluorouracil amidohydrolase, EC 3.5.2.2
   5-Fluorodihydrouracil + H2O <=> 2-Fluoro-3-ureidopropionic acid + H+  (cytosol)
   Genes: tmo:TMO_c0375

Genes: saq:Sare_2980, sgb:WQO_20310, pyn:PNA2_0926, mpl:Mpal_2060, nao:Y958_04605, hadh:FRZ61_06890, rce:RC1_3972, rpm:RSPPHO_02775, pla:Plav_1171, adi:B5T_00427, azm:DM194_12685, tmo:TMO_c0375, azt:TSH58p_06440, dau:Daud_2046